Cysteine and methionine metabolism in Faecalitalea sp. Marseille-P3755 (metagenomic species pangenome msp_1299)
Subsystem of Gut microbiome atlas model msp_1299, a genome-scale metabolic model of Faecalitalea sp. Marseille-P3755 (metagenomic species pangenome msp_1299). It holds 12 reactions.
The model file names no subsystems; reactions are grouped by the subsystem or pathway that their identifiers have in BiGG, VMH, KEGG or MetaCyc, so a group may be only a fragment of its pathway.

1. L-Cysteine L-homocysteine-lyase (deaminating) (rxn00566), EC 4.1.99.1, 4.4.1.1, 4.4.1.8
   H2O + L-Cysteine => NH3 + Pyruvate + H2S  (cytosol)

2. L-Cystine Lysteine-lyase (deaminating) (rxn01735), EC 4.4.1.1, 4.4.1.8
   H2O + L-Cystine <=> NH3 + Pyruvate + Thiocysteine  (cytosol)

3. 3-sulfolactate bisulfite-lyase (rxn07449), EC 4.4.1.24
   3-Sulfolactate <=> Pyruvate + Sulfite  (cytosol)

4. L-Cysteine:oxygen oxidoreductase (rxn00645), EC 1.13.11.20
   O2 + L-Cysteine => H+ + 3-Sulfinoalanine  (cytosol)

5. L-methionine:oxidized-thioredoxin S-oxidoreductase (rxn06077), EC 1.8.4.13, 1.8.4.14
   L-Methionine S-oxide + trdrd => H2O + L-Methionine + trdox  (cytosol)

6. ATP:L-methione S-adenosyltransferase (rxn00126), EC 2.5.1.6
   H2O + ATP + L-Methionine <=> Phosphate + PPi + S-Adenosyl-L-methionine  (cytosol)

7. S-Adenosyl-L-methionine:DNA (cytosine-5-)-methyltransferase (rxn06799), EC 2.1.1.37
   S-Adenosyl-L-methionine + DNA cytosine => S-Adenosyl-homocysteine + H+ + DNA 5-methylcytosine  (cytosol)

8. S-Adenosyl-L-homocysteine homocysteinylribohydrolase (rxn00143), EC 3.2.2.9
   H2O + S-Adenosyl-homocysteine <=> Adenine + S-Ribosylhomocysteine  (cytosol)

9. 2-keto-4-methylthiobutyrate transamination (rxn05108), EC 2.6.1.5, 2.6.1.57
   L-Glutamate + 4-methylthio 2-oxobutyrate <=> 2-Oxoglutarate + L-Methionine  (cytosol)

10. L-Cysteine:2-oxoglutarate aminotransferase (rxn00647), EC 2.6.1.3, 2.6.1.1
   2-Oxoglutarate + L-Cysteine <=> L-Glutamate + Mercaptopyruvate  (cytosol)

11. L-Cysteate:2-oxoglutarate aminotransferase (rxn01757), EC 2.6.1.1
   2-Oxoglutarate + L-Cysteate <=> L-Glutamate + 3-Sulfopyruvate  (cytosol)

12. 3-Sulfino-L-alanine:2-oxoglutarate aminotransferase (rxn01906), EC 2.6.1.1
   L-Glutamate + 3-Sulfinopyruvate => 2-Oxoglutarate + 3-Sulfinoalanine  (cytosol)